Cardiolipin Biosynthesis CL(16:0/18:0/i-18:0/21:0) (SMP0636972)

Organism: Rattus norvegicus
Category: Metabolite Pathway / Metabolic
Propagated by homology from SMP0206098

Description:
Cardiolipin (CL) is an important component of the inner mitochondrial membrane where it constitutes about 20% of the total lipid composition. It is essential for the optimal function of numerous enzymes that are involved in mitochondrial energy metabolism (Wikipedia). Cardiolipin biosynthesis occurs mainly in the mitochondria, but there also exists an alternative synthesis route for CDP-diacylglycerol that takes place in the endoplasmic reticulum. This second route may supplement this pathway. All membrane-localized enzymes are coloured dark green in the image. First, dihydroxyacetone phosphate (or glycerone phosphate) from glycolysis is used by the cytosolic enzyme glycerol-3-phosphate dehydrogenase [NAD(+)] to synthesize sn-glycerol 3-phosphate. Second, the mitochondrial outer membrane enzyme glycerol-3-phosphate acyltransferase esterifies an acyl-group to the sn-1 position of sn-glycerol 3-phosphate to form 1-acyl-sn-glycerol 3-phosphate (lysophosphatidic acid or LPA). Third, the enzyme 1-acyl-sn-glycerol-3-phosphate acyltransferase converts LPA into phosphatidic acid (PA or 1,2-diacyl-sn-glycerol 3-phosphate) by esterifying an acyl-group to the sn-2 position of the glycerol backbone. PA is then transferred to the inner mitochondrial membrane to continue cardiolipin synthesis. Fourth, magnesium-dependent phosphatidate cytidylyltransferase catalyzes the conversion of PA into CDP-diacylglycerol. Fifth, CDP-diacylglycerol--glycerol-3-phosphate 3-phosphatidyltransferase synthesizes phosphatidylglycerophosphate (PGP). Sixth, phosphatidylglycerophosphatase and protein-tyrosine phosphatase dephosphorylates PGP to form phosphatidylglycerol (PG). Last, cardiolipin synthase catalyzes the synthesis of cardiolipin by transferring a phosphatidyl group from a second CDP-diacylglycerol to PG. It requires a divalent metal cation cofactor.

References:
PMID 15057822, PMID 22673903, PMID 15489334, PMID 15632090